A KEGG organism pathway
Organism: Devosia sp. SD17-2 (Prokaryotes > Bacteria > Alphaproteobacteria > Devosia)
Genes are placed on KEGG's reference pathway by orthology. The organism may not use every step.
Only part of this genome's gene assignments is listed here.

[Reactions]
  Acetyl-[acyl-carrier protein] + Malonyl-[acyl-carrier protein] => Acetoacetyl-[acp]. Acetyl-[acyl-carrier protein] + Malonyl-[acyl-carrier protein] <=> Acetoacetyl-[acp] + CO2 + Acyl-carrier protein (R04355, EC 2.3.1.179, 2.3.1.41). Catalysed by 3-oxoacyl-[acyl-carrier-protein] synthase I: fabB (NYQ88_00590); 3-oxoacyl-[acyl-carrier-protein] synthase II: fabF (NYQ88_15120).
  Butyryl-[acp] + Malonyl-[acyl-carrier protein] => 3-Oxohexanoyl-[acp]. Butyryl-[acp] + Malonyl-[acyl-carrier protein] <=> 3-Oxohexanoyl-[acp] + CO2 + Acyl-carrier protein (R04952, EC 2.3.1.179, 2.3.1.41). Catalysed by 3-oxoacyl-[acyl-carrier-protein] synthase I: fabB; 3-oxoacyl-[acyl-carrier-protein] synthase II: fabF.
  Hexanoyl-[acp] + Malonyl-[acyl-carrier protein] => 3-Oxooctanoyl-[acp]. Hexanoyl-[acp] + Malonyl-[acyl-carrier protein] <=> 3-Oxooctanoyl-[acp] + CO2 + Acyl-carrier protein (R04957, EC 2.3.1.179, 2.3.1.41). Catalysed by 3-oxoacyl-[acyl-carrier-protein] synthase I: fabB; 3-oxoacyl-[acyl-carrier-protein] synthase II: fabF.
  Octanoyl-[acp] + Malonyl-[acyl-carrier protein] => 3-Oxodecanoyl-[acp]. Octanoyl-[acp] + Malonyl-[acyl-carrier protein] <=> 3-Oxodecanoyl-[acp] + CO2 + Acyl-carrier protein (R04960, EC 2.3.1.179, 2.3.1.41). Catalysed by 3-oxoacyl-[acyl-carrier-protein] synthase I: fabB; 3-oxoacyl-[acyl-carrier-protein] synthase II: fabF.
  Decanoyl-[acp] + Malonyl-[acyl-carrier protein] => 3-Oxododecanoyl-[acp]. Decanoyl-[acp] + Malonyl-[acyl-carrier protein] <=> 3-Oxododecanoyl-[acp] + CO2 + Acyl-carrier protein (R04963, EC 2.3.1.179, 2.3.1.41). Catalysed by 3-oxoacyl-[acyl-carrier-protein] synthase I: fabB; 3-oxoacyl-[acyl-carrier-protein] synthase II: fabF.
  Dodecanoyl-[acyl-carrier protein] + Malonyl-[acyl-carrier protein] => 3-Oxotetradecanoyl-[acp]. Dodecanoyl-[acyl-carrier protein] + Malonyl-[acyl-carrier protein] <=> 3-Oxotetradecanoyl-[acp] + CO2 + Acyl-carrier protein (R04726, EC 2.3.1.179, 2.3.1.41). Catalysed by 3-oxoacyl-[acyl-carrier-protein] synthase I: fabB; 3-oxoacyl-[acyl-carrier-protein] synthase II: fabF.
  Tetradecanoyl-[acp] + Malonyl-[acyl-carrier protein] => 3-Oxohexadecanoyl-[acp]. Tetradecanoyl-[acp] + Malonyl-[acyl-carrier protein] <=> 3-Oxohexadecanoyl-[acp] + CO2 + Acyl-carrier protein (R04968, EC 2.3.1.179, 2.3.1.41). Catalysed by 3-oxoacyl-[acyl-carrier-protein] synthase I: fabB; 3-oxoacyl-[acyl-carrier-protein] synthase II: fabF.
  Palmitoyl-CoA => trans-Hexadec-2-enoyl-CoA. Palmitoyl-CoA + FAD <=> trans-Hexadec-2-enoyl-CoA + FADH2 (R01279, EC 1.3.99.-). Catalysed by acyl-CoA dehydrogenase: NYQ88_19135.
  Tetradecanoyl-CoA => trans-Tetradec-2-enoyl-CoA. Tetradecanoyl-CoA + FAD <=> trans-Tetradec-2-enoyl-CoA + FADH2 (R03990, EC 1.3.99.-). Catalysed by acyl-CoA dehydrogenase: NYQ88_19135.
  Lauroyl-CoA => 2-trans-Dodecenoyl-CoA. Lauroyl-CoA + FAD <=> 2-trans-Dodecenoyl-CoA + FADH2 (R03857, EC 1.3.99.-). Catalysed by acyl-CoA dehydrogenase: NYQ88_19135.
  Decanoyl-CoA => trans-Dec-2-enoyl-CoA. Decanoyl-CoA + FAD <=> trans-Dec-2-enoyl-CoA + FADH2 (R04754, EC 1.3.99.-). Catalysed by acyl-CoA dehydrogenase: NYQ88_19135.
  Octanoyl-CoA => trans-Oct-2-enoyl-CoA. Octanoyl-CoA + FAD <=> trans-Oct-2-enoyl-CoA + FADH2 (R03777, EC 1.3.99.-). Catalysed by acyl-CoA dehydrogenase: NYQ88_19135.
  Hexanoyl-CoA => trans-Hex-2-enoyl-CoA. Hexanoyl-CoA + FAD <=> trans-Hex-2-enoyl-CoA + FADH2 (R04751, EC 1.3.99.-). Catalysed by acyl-CoA dehydrogenase: NYQ88_19135.
  Butanoyl-CoA <=> Crotonoyl-CoA. Butanoyl-CoA + FAD <=> FADH2 + Crotonoyl-CoA (R01175, EC 1.3.99.-). Catalysed by acyl-CoA dehydrogenase: NYQ88_19135.
  Hexadecanoyl-[acp] => 3-Oxostearoyl-[acp]. Hexadecanoyl-[acp] + Malonyl-[acyl-carrier protein] <=> 3-Oxostearoyl-[acp] + Acyl-carrier protein + CO2 (R07762, EC 2.3.1.179, 2.3.1.41). Catalysed by 3-oxoacyl-[acyl-carrier-protein] synthase I: fabB; 3-oxoacyl-[acyl-carrier-protein] synthase II: fabF.

Name of this pathway: Fatty acid metabolism - Devosia sp. SD17-2
KEGG pathway devs01212
Class: Pathway map
